One subsystem of 2702.495 (emmamglass/bacterialvaginosis_interactions), a genome-scale metabolic model of Gardnerella vaginalis: 9 reactions and 10 genes.
The model file names no subsystems; reactions are grouped by the subsystem or pathway that their identifiers have in BiGG, VMH, KEGG or MetaCyc, so a group may be only a fragment of its pathway.
Identifiers like pmf:P9303_17651 are KEGG genes, often of other species, which seem to stand in for this genome's matching genes.

- Phenylpyruvate ⇌ enol-Phenylpyruvate in the cytosol. Phenylpyruvate keto-enol-isomerase (EC 5.3.2.1), encoded by pmf:P9303_17651.
- 2-Phenylacetamide + H2O + H+ ⇌ PACT + NH3 in the cytosol. 2-phenylacetamide amidohydrolase (EC 3.5.1.4), encoded by lagg:B0E33_10030.
- ATP + CoA + PACT → PPi + AMP + 2 H+ + Phenylacetyl-CoA in the cytosol. Phenylacetate-Coa Ligase (EC 6.2.1.30), encoded by dwd:DSCW_47150 or dba:Dbac_1405.
- O2 + Phenylacetyl-CoA + NADPH + H+ → 2-(1,2-Epoxy-1,2-dihydrophenyl)acetyl-CoA + H2O + NADP in the cytosol. Phenylacetyl-Coa:Oxygen Oxidoreductase (1,2-Epoxidizing) (EC 1.14.13.149), encoded by azz:DEW08_02475.
- L-Glutamate + Phenylpyruvate ⇌ 2-Oxoglutarate + L-Phenylalanine in the cytosol. Phenylalanine Transaminase (EC 2.6.1.1, 2.6.1.5, 2.6.1.57), encoded by gva:HMPREF0424_1220 or gva:HMPREF0424_0235.
- (E)-Cinnamate + NADH + O2 + H+ → cis-3-(3-Carboxyethenyl)-3,5-cyclohexadiene-1,2-diol + NAD in the cytosol. trans-Cinnamate,NADH:oxygen oxidoreductase (2,3-hydroxylating) (EC 1.14.12.19), encoded by soh:D1869_14870.
- Phenylpropanoate + NADH + O2 + H+ → cis-3-(3-carboxyethyl)-3,5-cyclohexadiene-1,2-diol + NAD in the cytosol. 3-phenylpropanoate,NADH:oxygen oxidoreductase (2,3-hydroxylating) (EC 1.14.12.19), encoded by soh:D1869_14870.
- Acetaldehyde + NAD + CoA ⇌ NADH + Acetyl-CoA + H+ in the cytosol. Acetaldehyde Dehydrogenase (Acetylating) (EC 1.2.1.10), encoded by gva:HMPREF0424_0254.
- Hippurate + H2O ⇌ Glycine + Benzoate in the cytosol. N-Benzoylglycine amidohydrolase (EC 3.5.1.32), encoded by paf:PAM18_2040.

Subsystem: Phenylalanine metabolism